Organism: Homo sapiens
Category: Metabolite Pathway / Metabolic

## Description
A triglyceride (TG, triacylglycerol, TAG, or triacylglyceride) is an ester derived from glycerol and three fatty acids. Triglycerides are the main constituents of body fat in humans and other animals, as well as vegetable fat. They are also present in the blood to enable the bidirectional transference of adipose fat and blood glucose from the liver, and are a major component of human skin oils. (Wikipedia) De novo biosynthesis of triglycerides is also known as the phosphatidic acid pathway, and it is mainly associated with the liver and adipose tissue. All membrane-localized enzymes are coloured dark green in the image. First, dihydroxyacetone phosphate (or glycerone phosphate) from glycolysis is used by the cytosolic enzyme glycerol-3-phosphate dehydrogenase [NAD(+)] to synthesize sn-glycerol 3-phosphate. Second, the mitochondrial outer membrane enzyme glycerol-3-phosphate acyltransferase esterifies an acyl-group to the sn-1 position of sn-glycerol 3-phosphate to form 1-acyl-sn-glycerol 3-phosphate (lysophosphatidic acid or LPA). The next three steps are localized to the endoplasmic reticulum membrane. The enzyme 1-acyl-sn-glycerol-3-phosphate acyltransferase converts LPA into phosphatidic acid (1,2-diacyl-sn-glycerol 3-phosphate) by esterifying an acyl-group to the sn-2 position of the glycerol backbone. Next, magnesium-dependent phosphatidate phosphatase catalyzes the conversion of phosphatidic acid into diacylglycerol. Last, the enzyme diacylglycerol O-acyltransferase synthesizes triacylglycerol from diacylglycerol and a fatty acyl-CoA.

## Reactions
1. NADH + Dihydroxyacetone phosphate + Hydrogen Ion => NAD + Glycerol 3-phosphate; enzyme: Glycerol-3-phosphate dehydrogenase [NAD(+)], cytoplasmic (GPD1)
2. Oleoyl-CoA + Glycerol 3-phosphate => Coenzyme A + LPA(18:1(9Z)/0:0); enzyme: Glycerol-3-phosphate acyltransferase 1, mitochondrial (GPAM)
3. Osbondoyl-CoA + LPA(18:1(9Z)/0:0) => Coenzyme A + PA(18:1(9Z)/22:5(4Z,7Z,10Z,13Z,16Z)); enzyme: 1-acyl-sn-glycerol-3-phosphate acyltransferase alpha (AGPAT1)
4. Water + PA(18:1(9Z)/22:5(4Z,7Z,10Z,13Z,16Z)) => DG(18:1(9Z)/22:5(4Z,7Z,10Z,13Z,16Z)/0:0) + Phosphate; enzyme: Phosphatidate phosphatase LPIN1 (LPIN1)
5. DG(18:1(9Z)/22:5(4Z,7Z,10Z,13Z,16Z)/0:0) + Adrenoyl-CoA => Coenzyme A + TG(18:1(9Z)/22:5(4Z,7Z,10Z,13Z,16Z)/22:4(7Z,10Z,13Z,16Z)); enzyme: Diacylglycerol O-acyltransferase 1 (DGAT1)

## Linked pathways
Glycolysis via Dihydroxyacetone phosphate

## Proteins
Glycerol-3-phosphate acyltransferase 1, mitochondrial (GPAM, Q9HCL2); Glycerol-3-phosphate dehydrogenase [NAD(+)], cytoplasmic (GPD1, P21695); 1-acyl-sn-glycerol-3-phosphate acyltransferase alpha (AGPAT1, Q99943); Diacylglycerol O-acyltransferase 1 (DGAT1, O75907); Phosphatidate phosphatase LPIN1 (LPIN1, Q14693)

## Metabolites
Adrenoyl-CoA; Coenzyme A; DG(18:1(9Z)/22:5(4Z,7Z,10Z,13Z,16Z)/0:0); Dihydroxyacetone phosphate; Glycerol 3-phosphate; Hydrogen Ion; LPA(18:1(9Z)/0:0); NAD; NADH; Oleoyl-CoA; Osbondoyl-CoA; PA(18:1(9Z)/22:5(4Z,7Z,10Z,13Z,16Z)); Phosphate; TG(18:1(9Z)/22:5(4Z,7Z,10Z,13Z,16Z)/22:4(7Z,10Z,13Z,16Z)); Water

## References
PMID 18238778, PMID 21873652, PMID 16214399, PMID 8944226, PMID 24549054, PMID 7772607, PMID 14702039, PMID 17974005

Pathway: De Novo Triacylglycerol Biosynthesis TG(18:1(9Z)/22:5(4Z,7Z,10Z,13Z,16Z)/22:4(7Z,10Z,13Z,16Z)) (SMP0022456, PW023331)